Gut microbiome atlas model msp_1205: Pyrimidine metabolism
Organism: Comamonas kerstersii (metagenomic species pangenome msp_1205)
39 reactions.
The model file names no subsystems; reactions are grouped by the subsystem or pathway that their identifiers have in BiGG, VMH, KEGG or MetaCyc, so a group may be only a fragment of its pathway.

- H2O + CMP ⇌ ribose-5-phosphate + Cytosine in the cytosol. Cytidine-5'-monophosphate phosphoribo(deoxyribo)hydrolase (EC 3.2.2.10), no gene assigned.
- H2O + H+ + Cytosine → NH3 + Uracil in the cytosol. Cytosine aminohydrolase (EC 3.5.4.1), no gene assigned.
- Phosphate + H+ + Deoxyuridine ⇌ Uracil + deoxyribose-1-phosphate in the cytosol. deoxyuridine:orthophosphate 2-deoxy-D-ribosyltransferase (EC 2.4.2.1, 2.4.2.4, 2.4.2.23, 2.4.2.2), no gene assigned.
- H2O + CMP → Phosphate + H+ + Cytidine in the cytosol. Cytidine-5'-monophosphate phosphohydrolase (EC 3.1.3.5, 3.1.3.5), no gene assigned.
- ATP + Cytidine → ADP + CMP in the cytosol. ATP:cytidine 5'-phosphotransferase (EC 2.7.1.48), no gene assigned.
- UTP + Cytidine → UDP + CMP in the cytosol. UTP:cytidine 5'-phosphotransferase (EC 2.7.1.48), no gene assigned.
- GTP + Cytidine → GDP + CMP in the cytosol. GTP:cytidine 5'-phosphotransferase (EC 2.7.1.48), no gene assigned.
- ITP + Cytidine → CMP + IDP in the cytosol. ITP:cytidine 5'-phosphotransferase (EC 2.7.1.48), no gene assigned.
- H2O + H+ + Cytidine → NH3 + Uridine in the cytosol. Cytidine aminohydrolase (EC 3.5.4.5), no gene assigned.
- ATP + Uridine → ADP + UMP in the cytosol. ATP:uridine 5'-phosphotransferase (EC 2.7.1.48), no gene assigned.
- ATP + UMP ⇌ ADP + UDP in the cytosol. ATP:nucleoside-phosphate phosphotransferase (EC 2.7.4.4, 2.7.4.14, 2.7.4.22, 2.7.4.-), no gene assigned.
- H2O + UMP → Phosphate + H+ + Uridine in the cytosol. Uridine 5'-monophosphate phosphohydrolase (EC 3.1.3.5, 3.1.3.5), no gene assigned.
- UTP + Uridine → UDP + UMP in the cytosol. UTP:uridine 5'-phosphotransferase (EC 2.7.1.48), no gene assigned.
- H+ + Orotidylic acid ⇌ CO2 + UMP in the cytosol. Orotidine-5'-phosphate carboxy-lyase (EC 4.1.1.23), no gene assigned.
- GTP + Uridine → GDP + UMP in the cytosol. GTP:uridine 5'-phosphotransferase (EC 2.7.1.48), no gene assigned.
- ITP + Uridine → IDP + UMP in the cytosol. ITP:uridine 5'-phosphotransferase (EC 2.7.1.48), no gene assigned.
- dGTP + Uridine → UMP + dGDP in the cytosol. dGTP:uridine 5'-phosphotransferase (EC 2.7.1.48), no gene assigned.
- Uridine + dUTP → UMP + dUDP in the cytosol. dUTP:uridine 5'-phosphotransferase (EC 2.7.1.48), no gene assigned.
- ATP + dUMP ⇌ ADP + dUDP in the cytosol. ATP:dTMP phosphotransferase (EC 2.7.4.4, 2.7.4.9), no gene assigned.
- dGTP + Cytidine → CMP + dGDP in the cytosol. dGTP:cytidine 5'-phosphotransferase (EC 2.7.1.48), no gene assigned.
- dUTP + Cytidine → CMP + dUDP in the cytosol. dUTP:cytidine 5'-phosphotransferase (EC 2.7.1.48), no gene assigned.
- ATP + NH3 + UTP ⇌ ADP + Phosphate + CTP + 2 H+ in the cytosol. UTP:ammonia ligase(ADP-forming) (EC 6.3.4.2), no gene assigned.
- H2O + ATP + L-Glutamine + UTP → ADP + Phosphate + L-Glutamate + CTP + 2 H+ in the cytosol. UTP:ammonia ligase(ADP-forming) (EC 6.3.4.2), no gene assigned.
- H2O + 2 ATP + L-Glutamine + H2CO3 → 2 ADP + Phosphate + L-Glutamate + H+ + Carbamoylphosphate in the cytosol. Carbon-dioxide:L-glutamine amido-ligase (ADP-forming, (EC 6.3.5.5), no gene assigned.
- L-Aspartate + Carbamoylphosphate → Phosphate + 2 H+ + N-Carbamoyl-L-aspartate in the cytosol. Carbamoyl-phosphate:L-aspartate carbamoyltransferase (EC 2.1.3.2), no gene assigned.
- H2O + S-Dihydroorotate ⇌ H+ + N-Carbamoyl-L-aspartate in the cytosol. (S)-Dihydroorotate amidohydrolase (EC 3.5.2.3), no gene assigned.
- H2O + 2 H+ + 3-Ureidopropanoate → CO2 + NH3 + beta-Alanine in the cytosol. N-Carbamoyl-beta-alanine amidohydrolase (EC 3.5.1.6), no gene assigned.
- H2O + H+ + 5-Methylcytosine → NH3 + Thymine in the cytosol. 5-Methylcytosine aminohydrolase (EC 3.5.4.1), no gene assigned.
- ATP + dTMP ⇌ ADP + dTDP in the cytosol. ATP:dTMP phosphotransferase (EC 2.7.4.12, 2.7.4.9), no gene assigned.
- H2O + H+ + Deoxycytidine → NH3 + Deoxyuridine in the cytosol. Deoxycytidine aminohydrolase (EC 3.5.4.14, 3.5.4.5), no gene assigned.
- H2O + 2 H+ + 3-Ureidoisobutyrate → CO2 + NH3 + 3-Aminoisobutanoate in the cytosol. 3-Ureidoisobutyrate amidohydrolase (EC 3.5.1.6), no gene assigned.
- UTP + trdrd → H2O + dUTP + trdox in the cytosol. Ribonucleotide reductase: UTP (EC 1.17.4.2), no gene assigned.
- H2O + dUTP → PPi + dUMP in the cytosol. dUTP nucleotidohydrolase (EC 3.6.1.19, 3.6.1.23), no gene assigned.
- H2O + dUMP → Phosphate + H+ + Deoxyuridine in the cytosol. 5'-nucleotidase (dUMP) (EC 3.1.3.5, 3.1.3.5), no gene assigned.
- NADP + trdrd → NADPH + H+ + trdox in the cytosol. TRDR (EC 1.6.4.5, 1.8.1.9), no gene assigned.
- UDP + trdrd → H2O + dUDP + trdox in the cytosol. 2'-Deoxyuridine 5'-diphosphate:oxidized-thioredoxin (EC 1.17.4.1), no gene assigned.
- NADH + H+ + Orotate → NAD + S-Dihydroorotate in the cytosol. (S)-Dihydroorotate:(acceptor) oxidoreductase (EC 1.3.1.14, 1.3.99.11, 1.3.3.2), no gene assigned.
- S-Dihydroorotate + Chinone → Orotate + Quinol in the cytosol. (S)-dihydroorotate:quinone oxidoreductase (EC 1.3.5.2), no gene assigned.
- PRPP + Orotate → PPi + Orotidylic acid in the cytosol. Orotidine-5'-phosphate:pyrophosphate phosphoribosyltransferase (EC 2.4.2.10), no gene assigned.